One subsystem of AGORA2 Staphylococcus aureus PPUKM 377 2009, a genome-scale metabolic model of Staphylococcus aureus PPUKM 377 2009, version 2.01: 177 reactions and 132 genes (part 1 of 2).

reaction | equation | compartment | EC | gene rule | PMID
2-Oxobutanoate transport via proton symport, reversible | 2-Oxobutanoate [extracellular space] + H+ [extracellular space] <-> 2-Oxobutanoate [cytosol] + H+ [cytosol] | several | - | - | -
Acetaldehyde Reversible Transport | Acetaldehyde [extracellular space] <-> Acetaldehyde [cytosol] | several | - | - | -
N-Acetyl-D-glucosamine transport via PEP:Pyr PTS | N-acetyl-D-glucosamine [extracellular space] + Phosphoenolpyruvate [cytosol] -> N-acetyl-D-glucosamine 6-phosphate(2-) [cytosol] + Pyruvate [cytosol] | several | 2.7.1.69 | (C768_RS0101205 or C768_RS0108215) and (C768_RS0101205 or C768_RS0108215) and unknown gene and C768_RS0105000 | -
N-acetylneuraminic acid uptake via ABC transporter | N-acetylneuraminate [extracellular space] + ATP [cytosol] + H2O [cytosol] -> N-acetylneuraminate [cytosol] + ADP [cytosol] + H+ [cytosol] + phosphate [cytosol] | several | - | - | -
R acetoin diffusion | (R)-Acetoin [extracellular space] <-> (R)-Acetoin [cytosol] | several | - | - | -
acetate transporter | Acetate [extracellular space] <-> Acetate [cytosol] | several | - | - | -
Adenosine Transport Cnt3 | Adenosine [extracellular space] + H+ [extracellular space] <-> Adenosine [cytosol] + H+ [cytosol] | several | - | C768_RS0102390 | -
2-oxoglutarate reversible transport via symport | 2-Oxoglutarate [extracellular space] + H+ [extracellular space] <-> 2-Oxoglutarate [cytosol] + H+ [cytosol] | several | - | C768_RS0112770 | -
L-alanyl-L-aspartate transport via ABC system | L-alanyl-L-aspartate [extracellular space] + ATP [cytosol] + H2O [cytosol] -> ADP [cytosol] + L-alanyl-L-aspartate [cytosol] + H+ [cytosol] + phosphate [cytosol] | several | - | C768_RS0104520 or (C768_RS0104555 or C768_RS0104510) or C768_RS0104535 or C768_RS0111620 or (C768_RS0101065 or C768_RS0104525 or C768_RS0104530) | -
L-alanyl-L-glutamine transport via ABC system | L-alanyl-L-glutamine [extracellular space] + ATP [cytosol] + H2O [cytosol] -> ADP [cytosol] + L-alanyl-L-glutamine [cytosol] + H+ [cytosol] + phosphate [cytosol] | several | - | C768_RS0104520 or (C768_RS0104510 or C768_RS0104555) or C768_RS0104535 or C768_RS0111620 or (C768_RS0101065 or C768_RS0104525 or C768_RS0104530) | -
L-alanyl-L-glutamate transport via ABC system | L-alanyl-L-glutamate [extracellular space] + ATP [cytosol] + H2O [cytosol] -> ADP [cytosol] + L-alanyl-L-glutamate [cytosol] + H+ [cytosol] + phosphate [cytosol] | several | - | C768_RS0104520 or (C768_RS0104555 or C768_RS0104510) or C768_RS0104535 or C768_RS0111620 or (C768_RS0101065 or C768_RS0104530 or C768_RS0104525) | -
L-alanylglycine transport via ABC system | L-alanylglycine [extracellular space] + ATP [cytosol] + H2O [cytosol] -> ADP [cytosol] + L-alanylglycine [cytosol] + H+ [cytosol] + phosphate [cytosol] | several | - | C768_RS0104520 or (C768_RS0104555 or C768_RS0104510) or C768_RS0104535 or C768_RS0111620 or (C768_RS0101065 or C768_RS0104530 or C768_RS0104525) | -
L-alanyl-L-histidine transport via ABC system | L-alanyl-L-histidine [extracellular space] + ATP [cytosol] + H2O [cytosol] -> ADP [cytosol] + L-alanyl-L-histidine [cytosol] + H+ [cytosol] + phosphate [cytosol] | several | - | C768_RS0104520 or (C768_RS0104555 or C768_RS0104510) or C768_RS0104535 or C768_RS0111620 or (C768_RS0101065 or C768_RS0104525 or C768_RS0104530) | -
L-alanyl-L-leucine transport via ABC system | L-alanyl-L-leucine [extracellular space] + ATP [cytosol] + H2O [cytosol] -> ADP [cytosol] + L-alanyl-L-leucine [cytosol] + H+ [cytosol] + phosphate [cytosol] | several | - | C768_RS0104520 or (C768_RS0104555 or C768_RS0104510) or C768_RS0104535 or C768_RS0111620 or (C768_RS0104525 or C768_RS0104530 or C768_RS0101065) | -
Transport of Alanine via Pat4 | L-alanine [extracellular space] <-> L-alanine [cytosol] | several | - | 1235277.3.1678.peg or 1235277.3.1679.peg or 1235277.3.2370.peg | -
L-alanyl-L-threonine transport via ABC system | L-alanyl-L-threonine [extracellular space] + ATP [cytosol] + H2O [cytosol] -> ADP [cytosol] + L-alanyl-L-threonine [cytosol] + H+ [cytosol] + phosphate [cytosol] | several | - | C768_RS0104520 or (C768_RS0104555 or C768_RS0104510) or C768_RS0104535 or C768_RS0111620 or (C768_RS0104525 or C768_RS0104530 or C768_RS0101065) | -
L-alanine transport in via proton symport | L-alanine [extracellular space] + H+ [extracellular space] -> L-alanine [cytosol] + H+ [cytosol] | several | - | C768_RS0106390 | -
Alanine-Sodium Symporter | L-alanine [extracellular space] + Sodium [extracellular space] -> L-alanine [cytosol] + Sodium [cytosol] | several | - | C768_RS0104640 | -
arbutin transport via PEP:Pyr PTS | Arbutin [extracellular space] + Phosphoenolpyruvate [cytosol] -> Arbutin 6-phosphate [cytosol] + Pyruvate [cytosol] | several | - | unknown genes and C768_RS0105000 and unknown gene | -
L-arabinose transport via ABC system | L-arabinose [extracellular space] + ATP [cytosol] + H2O [cytosol] -> ADP [cytosol] + L-arabinose [cytosol] + H+ [cytosol] + phosphate [cytosol] | several | 3.6.3.17 | C768_RS0100950 | -
arsenobetaine transport in via ABC system | Arsenobetaine [extracellular space] + ATP [cytosol] + H2O [cytosol] -> ADP [cytosol] + Arsenobetaine [cytosol] + H+ [cytosol] + phosphate [cytosol] | several | - | C768_RS0103385 and unknown genes | -
arsenobetaine transport in via proton symport | Arsenobetaine [extracellular space] + H+ [extracellular space] <-> Arsenobetaine [cytosol] + H+ [cytosol] | several | - | C768_RS0110250 or C768_RS0106345 | -
L-aspartate reversible transport via proton symport | L-aspartate [extracellular space] + H+ [extracellular space] <-> L-aspartate [cytosol] + H+ [cytosol] | several | - | C768_RS0111205 | -
Biotin transport via ABC system | ATP [cytosol] + Biotin [extracellular space] + H2O [cytosol] -> ADP [cytosol] + Biotin [cytosol] + H+ [cytosol] + phosphate [cytosol] | several | - | - | -
Benzamide transport via proton symport | Benzamide [extracellular space] + H+ [extracellular space] <-> Benzamide [cytosol] + H+ [cytosol] | several | - | - | -
beta-glucuronidase reaction product export Benzoate | benzoate [cytosol] -> benzoate [extracellular space] | several | - | - | -
Calcium transport via proton antiport, irreversible | calcium(2+) [extracellular space] + H+ [cytosol] -> calcium(2+) [cytosol] + H+ [extracellular space] | several | - | - | -
cadmium transport out via ABC system | ATP [cytosol] + Cadmium [cytosol] + H2O [cytosol] -> ADP [cytosol] + Cadmium [extracellular space] + H+ [cytosol] + phosphate [cytosol] | several | 3.6.3.3, 3.6.3.46 | C768_RS0112075 | -
cadmium transport out via antiport, reversible | Cadmium [cytosol] + H+ [extracellular space] + potassium [extracellular space] <-> Cadmium [extracellular space] + H+ [cytosol] + potassium [cytosol] | several | - | C768_RS0113645 | -
potassium transport via uniport reversible (facilitated diffusion) | potassium [extracellular space] <-> potassium [cytosol] | several | - | - | -
potassium proton antiporter irreversible | H+ [extracellular space] + potassium [cytosol] -> H+ [cytosol] + potassium [extracellular space] | several | - | C768_RS0105020 | -
H+/K+ Gastric/Non-Gastric P-ATPase And ABC ATPase | ATP [cytosol] + H2O [cytosol] + potassium [extracellular space] -> ADP [cytosol] + H+ [extracellular space] + potassium [cytosol] + phosphate [cytosol] | several | 3.6.3.10, 3.6.3.12 | C768_RS0109710 or C768_RS0109715 or C768_RS0109705 | -
ammonium transport out via K+ antiport | potassium [cytosol] + Ammonium [extracellular space] -> potassium [extracellular space] + Ammonium [cytosol] | several | - | C768_RS0109525 | -
Zinc transport out via antiport | H+ [extracellular space] + potassium [extracellular space] + Zinc [cytosol] <-> H+ [cytosol] + potassium [cytosol] + Zinc [extracellular space] | several | - | C768_RS0113645 | -
zinc transport via ABC system | ATP [cytosol] + H2O [cytosol] + Zinc [extracellular space] -> ADP [cytosol] + H+ [cytosol] + phosphate [cytosol] + Zinc [cytosol] | several | 3.6.3.5 | unknown genes and C768_RS0107410 | -
L-cysteinylglycine transport via ABC system | ATP [cytosol] + L-cysteinylglycine [extracellular space] + H2O [cytosol] -> ADP [cytosol] + L-cysteinylglycine [cytosol] + H+ [cytosol] + phosphate [cytosol] | several | - | C768_RS0104520 or (C768_RS0104510 or C768_RS0104555) or C768_RS0104535 or C768_RS0111620 or (C768_RS0104525 or C768_RS0104530 or C768_RS0101065) | -
choline transport via ABC system | ATP [cytosol] + Choline [extracellular space] + H2O [cytosol] -> ADP [cytosol] + Choline [cytosol] + H+ [cytosol] + phosphate [cytosol] | several | - | C768_RS0111530 and C768_RS0111515 and C768_RS0111520 and C768_RS0111525 | -
choline transport via proton symport, reversible | Choline [extracellular space] + H+ [extracellular space] <-> Choline [cytosol] + H+ [cytosol] | several | - | C768_RS0112365 | -
Choline ABC transport | ATP [cytosol] + Choline sulfate [extracellular space] + H2O [cytosol] -> ADP [cytosol] + Choline sulfate [cytosol] + H+ [cytosol] + phosphate [cytosol] | several | - | C768_RS0111515 and C768_RS0111520 and C768_RS0111525 and C768_RS0111530 | -
CO2 Transporter via Diffusion | CO2 [extracellular space] <-> CO2 [cytosol] | several | - | - | -
cobalt transport in/out via permease (no H+) | Co2+ [cytosol] <-> Co2+ [extracellular space] | several | - | C768_RS0111175 or C768_RS0111025 | -
L-carnitine transport via ABC system | ATP [cytosol] + L-Carnitine [extracellular space] + H2O [cytosol] -> ADP [cytosol] + L-Carnitine [cytosol] + H+ [cytosol] + phosphate [cytosol] | several | - | C768_RS0111530 and C768_RS0111525 and C768_RS0111515 and C768_RS0111520 | -
Crotono-betaine ABC transport | ATP [cytosol] + crotonobetaine [extracellular space] + H2O [cytosol] -> ADP [cytosol] + crotonobetaine [cytosol] + H+ [cytosol] + phosphate [cytosol] | several | - | unknown genes and C768_RS0103385 | -
L-cysteine transport via ABC system | ATP [cytosol] + L-cysteine [extracellular space] + H2O [cytosol] -> ADP [cytosol] + L-cysteine [cytosol] + H+ [cytosol] + phosphate [cytosol] | several | 3.6.3.21 | C768_RS0111355 | -
cytidine transport in via proton symport | Cytidine [extracellular space] + H+ [extracellular space] -> Cytidine [cytosol] + H+ [cytosol] | several | - | C768_RS0102390 | -
Cytidine Transport in via Sodium Symport | Cytidine [extracellular space] + Sodium [extracellular space] -> Cytidine [cytosol] + Sodium [cytosol] | several | - | C768_RS0101450 | -
diacetyl transport out via proton antiport | Diacetyl [cytosol] + H+ [extracellular space] -> Diacetyl [extracellular space] + H+ [cytosol] | several | - | - | -
deoxyadenosine transport in via proton symport reversible | 2-deoxyadenosine [extracellular space] + H+ [extracellular space] <-> 2-deoxyadenosine [cytosol] + H+ [cytosol] | several | - | unknown gene and C768_RS0102390 | -
D-Alanine Transport via Proton Symport | D-alanine [extracellular space] + H+ [extracellular space] <-> D-alanine [cytosol] + H+ [cytosol] | several | - | C768_RS0111480 or C768_RS0106390 or (C768_RS0111480 and unknown gene) | -
deoxycytidine transport in via proton symport reversible | Deoxycytidine [extracellular space] + H+ [extracellular space] <-> Deoxycytidine [cytosol] + H+ [cytosol] | several | - | C768_RS0102390 | -
Gemcitabine (2,2-difluorodeoxycytidine) Purine nucleoside ABC transporter | ATP [cytosol] + Gemcitabine [extracellular space] + H2O [cytosol] -> ADP [cytosol] + Gemcitabine [cytosol] + H+ [cytosol] + phosphate [cytosol] | several | - | - | -
2,2-Difluorodeoxyuridine export | 2,2-Difluorodeoxyuridine [cytosol] -> 2,2-Difluorodeoxyuridine [extracellular space] | several | - | - | -
deoxyguanosine transport in via proton symport | Deoxyguanosine [extracellular space] + H+ [extracellular space] -> Deoxyguanosine [cytosol] + H+ [cytosol] | several | - | C768_RS0102390 | -
deoxyinosine transport in via proton symport | Deoxyinosine [extracellular space] + H+ [extracellular space] -> Deoxyinosine [cytosol] + H+ [cytosol] | several | - | C768_RS0102390 | -
Deoxyribose transport via ABC system | ATP [cytosol] + 2-deoxy-D-ribose [extracellular space] + H2O [cytosol] -> ADP [cytosol] + 2-deoxy-D-ribose [cytosol] + H+ [cytosol] + phosphate [cytosol] | several | - | unknown genes and C768_RS0101235 | -
d_Serine transport via proton symport | H+ [extracellular space] + D-serine [extracellular space] <-> H+ [cytosol] + D-serine [cytosol] | several | - | C768_RS0111480 | -
deoxyuridine transport in via proton symport | Deoxyuridine [extracellular space] + H+ [extracellular space] -> Deoxyuridine [cytosol] + H+ [cytosol] | several | - | C768_RS0102390 | -
D-Lactate Transport via Proton Symport | H+ [extracellular space] + D-lactate [extracellular space] <-> H+ [cytosol] + D-lactate [cytosol] | several | - | - | -
ethanol reversible transport via proton symport | Ethanol [extracellular space] + H+ [extracellular space] <-> Ethanol [cytosol] + H+ [cytosol] | several | - | - | -
Fucose 1-phosphate transport via phosphate antiport | L-Fucose 1-phosphate [extracellular space] + 2 phosphate [cytosol] <-> L-Fucose 1-phosphate [cytosol] + 2 phosphate [extracellular space] | several | - | C768_RS0100990 | -
iron (II) transport via ABC system | ATP [cytosol] + Fe2+ [extracellular space] + H2O [cytosol] -> ADP [cytosol] + Fe2+ [cytosol] + H+ [cytosol] + phosphate [cytosol] | several | - | C768_RS0112040 | -
iron (III) transport via ABC system | ATP [cytosol] + Fe3+ [extracellular space] + H2O [cytosol] -> ADP [cytosol] + Fe3+ [cytosol] + H+ [cytosol] + phosphate [cytosol] | several | 3.6.3.30 | - | -
iron III transport | Fe3+ [extracellular space] -> Fe3+ [cytosol] | several | - | C768_RS0101600 and C768_RS0101595 | -
Ferrichrome transport via ABC module | ATP [cytosol] + Ferrichrome [extracellular space] + H2O [cytosol] -> ADP [cytosol] + Ferrichrome [cytosol] + H+ [cytosol] + phosphate [cytosol] | several | - | (C768_RS0103445 and C768_RS0103450 and (C768_RS0103440 or C768_RS0103435)) or unknown genes and C768_RS0103025) or (C768_RS0110200 and C768_RS0110205) or (C768_RS0110210 or C768_RS0104765 or C768_RS0100465) | -
formate transport in via proton symport | Formate [extracellular space] + H+ [extracellular space] <-> Formate [cytosol] + H+ [cytosol] | several | - | C768_RS0101410 or C768_RS0111300 | -
D-fructose transport via PEP:Pyr PTS | D-Fructose [extracellular space] + Phosphoenolpyruvate [cytosol] -> D-Fructose 1-phosphate [cytosol] + Pyruvate [cytosol] | several | - | C768_RS0105000 and unknown gene and C768_RS0103280 and C768_RS0103280 and C768_RS0103280 | -
Glucose-6-phosphate transport via phosphate antiport | D-Glucose 6-phosphate [extracellular space] + 2 phosphate [cytosol] -> D-Glucose 6-phosphate [cytosol] + 2 phosphate [extracellular space] | several | - | C768_RS0100990 | -
Galactitol transport via PEP:Pyr PTS | galactitol [extracellular space] + Phosphoenolpyruvate [cytosol] -> Galactitol 1-phosphate [cytosol] + Pyruvate [cytosol] | several | - | C768_RS0101115 and C768_RS0101110 and C768_RS0105000 and unknown gene and C768_RS0101105 | -
D-galactose transport via ABC system | ATP [cytosol] + D-Galactose [extracellular space] + H2O [cytosol] -> ADP [cytosol] + D-Galactose [cytosol] + H+ [cytosol] + phosphate [cytosol] | several | 3.6.3.17 | - | -
D-glucosamine transport via PEP:Pyr PTS | D-Glucosamine [extracellular space] + Phosphoenolpyruvate [cytosol] -> D-Glucosamine 6-phosphate [cytosol] + Pyruvate [cytosol] | several | - | C768_RS0105000 and unknown gene | -
gbbtn[c] ABC transport | ATP [cytosol] + gamma-butyrobetaine [extracellular space] + H2O [cytosol] -> ADP [cytosol] + gamma-butyrobetaine [cytosol] + H+ [cytosol] + phosphate [cytosol] | several | - | C768_RS0103385 and unknown genes | -
D-glucose transport via ABC system | ATP [cytosol] + D-glucose [extracellular space] + H2O [cytosol] -> ADP [cytosol] + D-glucose [cytosol] + H+ [cytosol] + phosphate [cytosol] | several | 3.6.3.17 | C768_RS0100950 | -
D-glucose transport via PEP:Pyr PTS | D-glucose [extracellular space] + Phosphoenolpyruvate [cytosol] -> D-Glucose 6-phosphate [cytosol] + Pyruvate [cytosol] | several | - | ((C768_RS0100830 or C768_RS0111980 or C768_RS0106725) and (C768_RS0100830 or C768_RS0111980) and (C768_RS0111980 or C768_RS0100830)) or ((C768_RS0100830 or C768_RS0111980) and unknown gene and C768_RS0105000 and (C768_RS0100830 or C768_RS0111980) and (C768_RS0106725 or C768_RS0100830 or C768_RS0111980)) or (C768_RS0101090 and C768_RS0101090) | -
L-glutamine transport via ABC system | ATP [cytosol] + L-glutamine [extracellular space] + H2O [cytosol] -> ADP [cytosol] + L-glutamine [cytosol] + H+ [cytosol] + phosphate [cytosol] | several | 3.6.3.21 | 1235277.3.1847_24.peg | -
L-glutamate transport via ABC system | ATP [cytosol] + L-glutamate [extracellular space] + H2O [cytosol] -> ADP [cytosol] + L-glutamate [cytosol] + H+ [cytosol] + phosphate [cytosol] | several | 3.6.3.21 | C768_RS0108905 | -
L-glutamate transport via proton symport, reversible | L-glutamate [extracellular space] + H+ [extracellular space] <-> L-glutamate [cytosol] + H+ [cytosol] | several | - | C768_RS0111205 | -
Glycyl-L-asparagine transport via ABC system | ATP [cytosol] + Glycyl-L-asparagine [extracellular space] + H2O [cytosol] -> ADP [cytosol] + Glycyl-L-asparagine [cytosol] + H+ [cytosol] + phosphate [cytosol] | several | - | C768_RS0104520 or (C768_RS0104555 or C768_RS0104510) or C768_RS0104535 or C768_RS0111620 or (C768_RS0101065 or C768_RS0104525 or C768_RS0104530) | -
Glycyl-L-aspartate transport via ABC system | ATP [cytosol] + Glycyl-L-aspartate [extracellular space] + H2O [cytosol] -> ADP [cytosol] + Glycyl-L-aspartate [cytosol] + H+ [cytosol] + phosphate [cytosol] | several | - | C768_RS0104520 or (C768_RS0104510 or C768_RS0104555) or C768_RS0104535 or C768_RS0111620 or (C768_RS0101065 or C768_RS0104525 or C768_RS0104530) | -
Glycine betaine transport via ABC system | ATP [cytosol] + glycine betaine [extracellular space] + H2O [cytosol] -> ADP [cytosol] + glycine betaine [cytosol] + H+ [cytosol] + phosphate [cytosol] | several | - | (unknown gene and C768_RS0103385 and unknown gene) or C768_RS0103385 | -
Glycine betaine transport via proton symport, reversible | glycine betaine [extracellular space] + H+ [extracellular space] <-> glycine betaine [cytosol] + H+ [cytosol] | several | - | C768_RS0110250 or C768_RS0106345 | -
glycerol-3-phosphate transport in via proton symport | Glycerol 3-phosphate [extracellular space] + H+ [extracellular space] <-> Glycerol 3-phosphate [cytosol] + H+ [cytosol] | several | - | C768_RS0101565 | -
Gly-Cys ABC transporter | ATP [cytosol] + Gly-Cys [extracellular space] + H2O [cytosol] -> ADP [cytosol] + Gly-Cys [cytosol] + H+ [cytosol] + phosphate [cytosol] | several | - | C768_RS0104520 or (C768_RS0104510 or C768_RS0104555) or C768_RS0104535 or C768_RS0111620 or (C768_RS0101065 or C768_RS0104525 or C768_RS0104530) | -
Glycerol Transport via Channel | Glycerol [cytosol] <-> Glycerol [extracellular space] | several | - | C768_RS0106070 | -
Glycyl-L-glutamine transport via ABC system | ATP [cytosol] + Glycyl-L-glutamine [extracellular space] + H2O [cytosol] -> ADP [cytosol] + Glycyl-L-glutamine [cytosol] + H+ [cytosol] + phosphate [cytosol] | several | - | C768_RS0104520 or (C768_RS0104555 or C768_RS0104510) or C768_RS0104535 or C768_RS0111620 or (C768_RS0104525 or C768_RS0104530 or C768_RS0101065) | -
Glycyl-L-glutamate transport via ABC system | ATP [cytosol] + Glycyl-L-glutamate [extracellular space] + H2O [cytosol] -> ADP [cytosol] + Glycyl-L-glutamate [cytosol] + H+ [cytosol] + phosphate [cytosol] | several | - | C768_RS0104520 or (C768_RS0104555 or C768_RS0104510) or C768_RS0104535 or C768_RS0111620 or (C768_RS0101065 or C768_RS0104525 or C768_RS0104530) | -

Subsystem: Transport, extracellular